One subsystem of SRR9222096.asm1 (Gibbons-Lab/2021_microbiome_course_data), a genome-scale metabolic model of an organism or community that the file does not name: 20 reactions and 22 genes.
The model file names no subsystems; reactions are grouped by the subsystem or pathway that their identifiers have in BiGG, VMH, KEGG or MetaCyc, so a group may be only a fragment of its pathway.

1. Alkaline phosphatase (Dihydroneopterin)
   2-Amino-4-hydroxy-6-(erythro-1,2,3-trihydroxypropyl)dihydropteridine triphosphate + 3 H2O -> Dihydroneopterin + 2 H+ + 3 Phosphate  (cytosol)
   Genes: k141_65_208

2. GTP cyclohydrolase II
   GTP + 3 H2O -> 2 5 Diamino 6 hydroxy 4 5 phosphoribosylamino pyrimidine + Formate + 2 H+ + Diphosphate  (cytosol)
   Genes: k141_543_105

3. ATP:GTP 3'-diphosphotransferase, EC 2.7.6.5
   ATP + GTP -> AMP + Guanosine 3'-diphosphate 5'-triphosphate + H+  (cytosol)
   Genes: k141_470_12

4. Hydroxymethylpyrimidine kinase (ATP)
   4-Amino-5-hydroxymethyl-2-methylpyrimidine + ATP -> 4-Amino-2-methyl-5-phosphomethylpyrimidine + ADP + H+  (cytosol)
   Genes: k141_65_51

5. 6-hydroxymethyl-dihydropterin pyrophosphokinase
   6-hydroxymethyl dihydropterin + ATP -> 6-hydroxymethyl-dihydropterin pyrophosphate + AMP + H+  (cytosol)
   Genes: k141_413_65

6. Lipoate-ATP adenylate transferase
   ATP + H+ + Lipoate -> Lipoyl-AMP + Diphosphate  (cytosol)
   Genes: k141_177_66

7. Nucleotide phosphatase
   Nicotinate D-ribonucleoside + Phosphate <-> Nicotinate + Alpha-D-Ribose 1-phosphate + H+  (cytosol)

8. Pantothenate synthase
   Beta-Alanine + ATP + (R)-Pantoate -> AMP + (R)-Pantothenate + Diphosphate + H+  (cytosol)
   Genes: k141_189_31

9. Phosphopantothenate-cysteine ligase
   D-4'-Phosphopantothenate + CTP + L-Cysteine -> N-((R)-4-Phosphopantothenoyl)-L-cysteine + CMP + Diphosphate + H+  (cytosol)
   Genes: k141_177_74

10. Pyridoxal kinase
   ATP + Pyridoxal -> ADP + Pyridoxal 5'-phosphate + H+  (cytosol)
   Genes: k141_65_51

11. Riboflavin kinase
   ATP + Riboflavin C17H20N4O6 -> ADP + FMN C17H19N4O9P + H+  (cytosol)
   Genes: k141_425_22

12. FMN adenylyltransferase
   ATP + FMN C17H19N4O9P + H+ -> Flavin adenine dinucleotide oxidized + Diphosphate  (cytosol)
   Genes: k141_425_22

13. Riboflavin synthase
   4-(1-D-Ribitylamino)-5-aminouracil + 3,4-dihydroxy-2-butanone 4-phosphate -> 6,7-Dimethyl-8-(1-D-ribityl)lumazine + 2 H2O + Phosphate  (cytosol)
   Genes: k141_189_44

14. Staphyloferrin A Mediated Iron Acquisition
   Fe2+ + Staphyloferrin A <-> Iron bound extracellular staphyloferrin A  (extracellular space)
   Genes: k141_348_1 and k141_65_97

15. Staphyloferrin B Mediated Iron Acquisition
   Fe2+ + Staphyloferrin B <-> Iron bound extracellular staphyloferrin B  (extracellular space)
   Genes: k141_348_1 and k141_65_97

16. Superoxide dismutase
   2 Superoxide anion + 2 H+ -> Hydrogen peroxide + O2  (cytosol)
   Genes: k141_54_90

17. Hydrogen peroxide reductase (thioredoxin), EC 1.11.1.15, 1.11.1.16
   Hydrogen peroxide + Reduced thioredoxin -> 2 H2O + Oxidized thioredoxin  (cytosol)
   Genes: k141_32_56 or k141_479_1 or k141_543_114 or (k141_32_56 and k141_479_1) or (k141_32_56 and k141_543_114) or (k141_32_56 and k141_543_114 and k141_69_9) or (k141_543_114 and k141_69_10 and k141_69_9)

18. Glycine-cleavage complex
   GcvH N6-(lipoyl)lysine + Glycine + H+ -> CO2 + S-Aminomethyldihydrolipoylprotein (gcvH)  (cytosol)
   Genes: k141_145_70 and k141_50_94

19. Glycine cleavage complex
   S-Aminomethyldihydrolipoylprotein (gcvH) + 5,6,7,8-Tetrahydrofolate -> Dihydrolipolprotein (gcvH) + 5,10-Methylenetetrahydrofolate + Ammonium  (cytosol)
   Genes: k141_477_50 and k141_50_94

20. Glycine-cleavage complex
   Dihydrolipolprotein (gcvH) + Nicotinamide adenine dinucleotide <-> GcvH N6-(lipoyl)lysine + H+ + Nicotinamide adenine dinucleotide - reduced  (cytosol)
   Genes: k141_177_67 and k141_50_94

Genes: k141_65_208, k141_425_22, k141_145_70, k141_50_94, k141_477_50, k141_177_67, k141_543_105, k141_470_12, k141_65_51, k141_413_65, k141_177_66, k141_189_31, k141_177_74, k141_189_44, k141_348_1, k141_65_97, k141_54_90, k141_32_56, k141_479_1, k141_543_114, k141_69_9, k141_69_10

Subsystem: Cofactor and Prosthetic Group Metabolism